One subsystem of Path2Models BMID000000140390, a genome-scale metabolic model of Lactobacillus kefiranofaciens (strain ZW3): 3 reactions and 2 genes.
The model assigns no subsystems; reactions are grouped by the KEGG pathway of their KEGG reaction, so a group may be only a fragment of its pathway. Arrows are two-way because the pipeline did not curate directions.

1. L-Valine:2-oxoglutarate aminotransferase, EC 2.6.1.42, 2.6.1.6
   3-methyl-2-oxobutanoate + L-glutamate ⇌ L-valine zwitterion + 2-oxoglutarate  (intracellular)
   Genes: WANG_0372 or MetaCyc_GHZJ_405_MONOMER

2. L-Isoleucine:2-oxoglutarate aminotransferase, EC 2.6.1.42, 2.6.1.67
   2-oxoglutarate + L-isoleucine zwitterion ⇌ (S)-3-methyl-2-oxovalerate + L-glutamate  (intracellular)
   Genes: WANG_0372 or MetaCyc_GHZJ_405_MONOMER

3. L-Leucine:2-oxoglutarate aminotransferase, EC 2.6.1.42, 2.6.1.6, 2.6.1.67
   4-methyl-2-oxopentanoate + L-glutamate ⇌ L-leucine zwitterion + 2-oxoglutarate  (intracellular)
   Genes: WANG_0372 or MetaCyc_GHZJ_405_MONOMER

Genes: WANG_0372, MetaCyc_GHZJ_405_MONOMER

Subsystem: Glucosinolate biosynthesis